Nitrogen metabolism in Enterococcus faecalis DENG1
Subsystem of 1287066.3 (emmamglass/Bacterial_Pathogens_GENRE_Database), a genome-scale metabolic model of Enterococcus faecalis DENG1. It holds 4 reactions and 17 genes.
The model file names no subsystems; reactions are grouped by the subsystem or pathway that their identifiers have in BiGG, VMH, KEGG or MetaCyc, so a group may be only a fragment of its pathway.
Identifiers like efl:EF62_2745 are KEGG genes, often of other species, which seem to stand in for this genome's matching genes.

1. ATP:carbamate phosphotransferase, EC 2.7.2.2
   Carbamate + ATP ⇌ Carbamoylphosphate + ADP  (cytosol)
   Genes: efl:EF62_2745 or efs:EFS1_1472 or efs:EFS1_1471 or efa:EF0106 or haxi:HAALTHF_04080n or efa:EF0386 or carc:NY10_818 or efn:DENG_00785

2. ethylnitronate:oxygen 2-oxidoreductase (nitrite-forming), EC 1.13.12.16
   Ethylnitronate + O2 + H+ + FMNH2 ⇌ H2O + FMN + Acetaldehyde + Nitrite  (cytosol)
   Genes: amij:EQM06_11510 or abut:Ami103574_14870 or fmo:C4N19_06370 or cdb:CDBH8_1365

3. ammonium-hydroxide:NADP+ oxidoreductase, EC 1.7.1.4
   Nitrite + 3 NADH + 4 H+ → NH4OH + H2O + 3 NAD  (cytosol)
   Genes: hpk:Hprae_0884 or tma:TM0754 or eclg:EC036_25610 or drt:Dret_1495

4. reduced ferredoxin:dinitrogen oxidoreductase (ATP-hydrolysing), EC 1.18.6.1
   N2 + 8 Reducedferredoxin + 16 H2O + 16 ATP ⇌ 8 Oxidizedferredoxin + H2 + 16 ADP + 16 Phosphate + 2 NH3 + 6 H+  (cytosol)
   Genes: mig:Metig_1419

Genes: hpk:Hprae_0884, tma:TM0754, eclg:EC036_25610, drt:Dret_1495, efl:EF62_2745, efs:EFS1_1472, efs:EFS1_1471, efa:EF0106, haxi:HAALTHF_04080n, efa:EF0386, carc:NY10_818, efn:DENG_00785, amij:EQM06_11510, abut:Ami103574_14870, fmo:C4N19_06370, cdb:CDBH8_1365, mig:Metig_1419